Lysine biosynthesis in Acinetobacter ursingii NIPH 706
Subsystem of 1217716.3 (emmamglass/ProbioticsAndWomensHealth), a genome-scale metabolic model of Acinetobacter ursingii NIPH 706. It holds 10 reactions and 15 genes.
The model file names no subsystems; reactions are grouped by the subsystem or pathway that their identifiers have in BiGG, VMH, KEGG or MetaCyc, so a group may be only a fragment of its pathway.
The model names genes by KEGG entries, such as dor:Desor_4581. These are probably homologs, not this organism's own genes.

1. 2-Aminoadipic Aminotransferase (rxn17384_c), EC 2.6.1.39
   L-2-Aminoadipate + 2-Oxoglutarate <-> 2-Oxoadipate + L-Glutamate  (cytosol)
   Genes: dor:Desor_4581 or dfg:B0537_08970 or cck:Ccar_08480

2. N-Succinyl-L-2,6-Diaminoheptanedioate:2-Oxoglutarate Amino-Transferase (rxn03087_c), EC 2.6.1.17
   N-Succinyl-L-2,6-diaminopimelate + 2-Oxoglutarate <-> L-Glutamate + N-Succinyl-L-2-amino-6-oxopimelate  (cytosol)
   Genes: aug:URS_3033 or aug:URS_2411

3. Succinyl-Coa:2,3,4,5-Tetrahydropyridine-2,6-Dicarboxylate N-Succinyltransferase (rxn03031_c), EC 2.3.1.117
   tetrahydrodipicolinate + H2O + Succinyl-CoA <-> N-Succinyl-L-2-amino-6-oxopimelate + CoA  (cytosol)
   Genes: aug:URS_2375

4. (S)-2,3,4,5-tetrahydropyridine-2,6-dicarboxylate:NAD(P)+ oxidoreductase (rxn27816_c), EC 1.3.1.26
   NAD + tetrahydrodipicolinate <-> Dihydrodipicolinate + NADH + H+  (cytosol)
   Genes: aug:URS_1057

5. (S)-2,3,4,5-tetrahydropyridine-2,6-dicarboxylate:NAD(P)+ oxidoreductase (rxn27815_c), EC 1.3.1.26
   NADP + tetrahydrodipicolinate <-> NADPH + H+ + Dihydrodipicolinate  (cytosol)
   Genes: aug:URS_1057

6. N-Succinyl-LL-2,6-diaminoheptanedioate amidohydrolase (rxn01973_c), EC 3.5.1.18
   N-Succinyl-L-2,6-diaminopimelate + H2O <-> Succinate + LL-2,6-Diaminopimelate  (cytosol)
   Genes: aug:URS_1642

7. DAPE (rxn27789_c), EC 5.1.1.7
   LL-2,6-Diaminopimelate <-> meso-2,6-Diaminopimelate  (cytosol)
   Genes: aug:URS_0052

8. Udp-N-Acetylmuramoyl-L-Alanyl-D-Glutamate:(L)-Meso-2,6-Diaminoheptanedioate Gamma-Ligase (Adp-Forming) (rxn02011_c), EC 6.3.2.13
   meso-2,6-Diaminopimelate + UDP-N-acetylmuramoyl-L-alanyl-D-glutamate + ATP -> UDP-N-acetylmuramoyl-L-alanyl-D-gamma-glutamyl-meso-2-6-diaminopimelate + ADP + Phosphate + H+  (cytosol)
   Genes: aug:URS_1345

9. UDP-N-acetylmuramoyl-L-alanyl-D-glutamyl-meso-2,6-diaminopimeloyl-D-alanyl-D-alanine synthetase (rxn13914_c), EC 6.3.2.10, 6.3.2.15
   Ala-Ala + UDP-N-acetylmuramoyl-L-alanyl-D-gamma-glutamyl-meso-2-6-diaminopimelate + ATP <-> UDP-N-acetylmuramoyl-L-alanyl-D-glutamyl-6-carboxy-L-lysyl-D-alanyl- D-alanine + ADP + Phosphate + H+  (cytosol)
   Genes: aug:URS_1346 or hmo:HM1_1592 or halk:CUU95_12670 or net:Neut_0908

10. DAP-decarboxylase (rxn27788_c), EC 4.1.1.20
   H+ + meso-2,6-Diaminopimelate -> CO2 + L-Lysine  (cytosol)
   Genes: aug:URS_0053